# Amino Sugar and Nucleotide Sugar Metabolism II (SMP0430642)

Organism: Phascolarctobacterium succinatutens YIT 12067
Category: Metabolite Pathway / Metabolic
Propagated by homology from SMP0000906

## Summary
The synthesis of amino sugars and nucleotide sugars starts with the phosphorylation of N-Acetylmuramic acid (MurNac) through its transport from the periplasmic space to the cytoplasm. Once in the cytoplasm, MurNac and water undergo a reversible reaction through a N-acetylmuramic acid 6-phosphate etherase, producing a D-lactic acid and N-Acetyl-D-Glucosamine 6-phosphate. This latter compound can also be introduced into the cytoplasm through a phosphorylating PTS permase in the inner membrane that allows for the transport of N-Acetyl-D-glucosamine from the periplasmic space. N-Acetyl-D-Glucosamine 6-phosphate can also be obtained from chitin dependent reactions. Chitin is hydrated through a bifunctional chitinase to produce chitobiose. This in turn gets hydrated by a beta-hexosaminidase to produce N-acetyl-D-glucosamine. The latter undergoes an atp dependent phosphorylation leading to the production of N-Acetyl-D-Glucosamine 6-phosphate. N-Acetyl-D-Glucosamine 6-phosphate is then be deacetylated in order to produce Glucosamine 6-phosphate through a N-acetylglucosamine-6-phosphate deacetylase. This compound can either be isomerized or deaminated into Beta-D-fructofuranose 6-phosphate through a glucosamine-fructose-6-phosphate aminotransferase and a glucosamine-6-phosphate deaminase respectively. Glucosamine 6-phosphate undergoes a reversible reaction to glucosamine 1 phosphate through a phosphoglucosamine mutase. This compound is then acetylated through a bifunctional protein glmU to produce a N-Acetyl glucosamine 1-phosphate. N-Acetyl glucosamine 1-phosphate enters the nucleotide sugar synthesis by reacting with UTP and hydrogen ion through a bifunctional protein glmU releasing pyrophosphate and a Uridine diphosphate-N-acetylglucosamine.This compound can either be isomerized into a UDP-N-acetyl-D-mannosamine or undergo a reaction with phosphoenolpyruvic acid through UDP-N-acetylglucosamine 1-carboxyvinyltransferase releasing a phosphate and a UDP-N-Acetyl-alpha-D-glucosamine-enolpyruvate. UDP-N-acetyl-D-mannosamine undergoes a NAD dependent dehydrogenation through a UDP-N-acetyl-D-mannosamine dehydrogenase, releasing NADH, a hydrogen ion and a UDP-N-Acetyl-alpha-D-mannosaminuronate, This compound is then used in the production of enterobacterial common antigens. UDP-N-Acetyl-alpha-D-glucosamine-enolpyruvate is reduced through a NADPH dependent UDP-N-acetylenolpyruvoylglucosamine reductase, releasing a NADP and a UDP-N-acetyl-alpha-D-muramate. This compound is involved in the D-glutamine and D-glutamate metabolism.